One subsystem of 56957.0 (lanl/friendlyNets), a genome-scale metabolic model of Thermus oshimai: 17 reactions and 14 genes.
The model file names no subsystems; reactions are grouped by the subsystem or pathway that their identifiers have in BiGG, VMH, KEGG or MetaCyc, so a group may be only a fragment of its pathway.

reaction | equation | compartment | EC | gene rule | PMID
meso-2,6-diaminoheptanedioate carboxy-lyase (L-lysine-forming) | meso-2,6-Diaminopimelate + H+ -> CO2 + L-Lysine | cytosol | 4.1.1.20 | AFV77409.1 | -
N-Succinyl-LL-2,6-diaminoheptanedioate amidohydrolase | H2O + N-Succinyl-L-2,6-diaminopimelate <-> LL-2,6-Diaminopimelate + Succinate | cytosol | 3.5.1.18 | AFV76522.1 or AFV76817.1 | -
L-aspartate-4-semialdehyde hydro-lyase [adding pyruvate and cyclizing; (2S,4S)-4-hydroxy-2,3,4,5-tetrahydrodipicolinate-forming] | Pyruvate + L-Aspartate4-semialdehyde <-> (2S,4S)-4-Hydroxy-2,3,4,5-tetrahydrodipicolinate + H2O + H+ | cytosol | 4.3.3.7 | AFV76022.1 | -
rxn03012 | L-2-Amino-6-oxopimelate -> tetrahydrodipicolinate + H2O + H+ | cytosol | 3.5.99.- | - | -
UDP-N-acetylmuramoyl-L-alanyl-D-glutamate:(L)-meso-2,6-diaminoheptanedioate gamma-ligase (ADP-forming) | ATP + meso-2,6-Diaminopimelate + UDP-N-acetylmuramoyl-L-alanyl-D-glutamate -> ADP + Phosphate + H+ + UDP-N-acetylmuramoyl-L-alanyl-D-gamma-glutamyl-meso-2-6-diaminopimelate | cytosol | 6.3.2.13 | - | -
UDP-N-acetylmuramoyl-L-alanyl-D-glutamyl-meso-2,6-diaminoheptanedioate:D-alanyl-D-alanine ligase(ADP-forming) | UDP-N-acetylmuramoyl-L-alanyl-D-gamma-glutamyl-meso-2-6-diaminopimelate + ATP + Ala-Ala -> ADP + Phosphate + H+ + UDP-N-acetylmuramoyl-L-alanyl-D-glutamyl-6-carboxy-L-lysyl-D-alanyl- D-alanine | cytosol | 6.3.2.10, 6.3.2.15 | AFV76167.1 | -
(1R,2S)-1-hydroxybutane-1,2,4-tricarboxylate:NAD+ oxidoreductase (decarboxylating) | Homoisocitrate + NAD -> 2-Oxoadipate + NADH + CO2 | cytosol | 1.1.1.286, 1.1.1.87 | AFV75514.1 | -
L-2-Aminoadipate:2-oxoglutarate aminotransferase | L-2-Aminoadipate + 2-Oxoglutarate <-> L-Glutamate + 2-Oxoadipate | cytosol | 2.6.1.39 | AFV75729.1 | -
N-Succinyl-L-2,6-diaminoheptanedioate:2-oxoglutarate amino-transferase | N-Succinyl-L-2,6-diaminopimelate + 2-Oxoglutarate <-> N-Succinyl-L-2-amino-6-oxopimelate + L-Glutamate | cytosol | 2.6.1.17 | AFV77177.1 | -
LysW-gamma-L-lysine:2-oxoglutarate 6-aminotransferase | L-Glutamate + C-terminal-L-glutamyl-gamma-L-alpha-aminoadipate semialdehyde(2-) <-> 2-Oxoglutarate + C-terminal-gamma-L-glutamyl-L-lysine group | cytosol | 2.6.1.-, 2.6.1.ah | AFV77046.1 | -
acetyl-CoA:2-oxoglutarate C-acetyltransferase (thioester-hydrolysing, carboxymethyl forming) | H2O + Acetyl-CoA + 2-Oxoglutarate -> Homocitrate + CoA + H+ | cytosol | 2.3.3.14, 4.1.3.21 | AFV76948.1 | -
2-Hydroxybutane-1,2,4-tricarboxylate hydro-lyase | Homocitrate -> cis-Homoaconitate + H2O | cytosol | 4.2.1.114 | - | -
Homoisocitrate hydro-lyase | H2O + cis-Homoaconitate -> Homoisocitrate | cytosol | 4.2.1.114, 4.2.1.36 | - | -
LysW-gamma-L-lysine carboxypeptidase | C-terminal-gamma-L-glutamyl-L-lysine group + H2O -> C-terminal L-glutamo group(2-) + L-Lysine | cytosol | 3.5.1.ai | AFV77049.1 | -
LysW:L-2-aminoadipate ligase (ADP-forming) | ATP + L-2-Aminoadipate + C-terminal L-glutamo group(2-) <-> ADP + Phosphate + H+ + C-terminal-L-glutamyl-gamma-L-alpha-aminoadipate(3-) | cytosol | 6.3.2.-, 6.3.2.43 | AFV76942.1 | -
ATP:LysW-gamma-L-alpha-aminoadipate 6-phosphotransferase | C-terminal-L-glutamyl-gamma-L-alpha-aminoadipate(3-) + ATP <-> C-terminal-L-glutamyl-gamma-L-alpha-aminoadipate 6-phosphate(4-) + ADP | cytosol | 2.7.2.-, 2.7.2.a | AFV76940.1 | -
LysW-gamma-L-alpha-aminoadipate 6-semialdehyde:NADP+ 6-oxidoreductase (phosphorylating) | NADPH + H+ + C-terminal-L-glutamyl-gamma-L-alpha-aminoadipate 6-phosphate(4-) -> C-terminal-L-glutamyl-gamma-L-alpha-aminoadipate semialdehyde(2-) + NADP + Phosphate | cytosol | 1.2.1.-, 1.2.1.ag | AFV76941.1 | -

Subsystem: Lysine biosynthesis